NAD salvage pathway II (PNC IV cycle) in an organism or community that the file does not name
Subsystem of B_wexlerae (DriesClose/Validation-PaRMMoSaHN), a genome-scale metabolic model of an organism or community that the file does not name. It holds 6 reactions and 3 genes.

1. NAD+ phosphohydrolase (rxn00076_c0), EC 3.6.1.23, 3.6.1.9, 3.6.1.19
   H2O + NAD → 2 H+ + AMP + Nicotinamide ribonucleotide  (cytosol)
   Genes: KMAKEL_02120
   KEGG R00103; MetaNetX MNXR101861

2. ATP:nicotinamide-nucleotide adenylyltransferase (rxn00105_c0), EC 2.7.7.18
   ATP + Nicotinamide ribonucleotide ⇌ PPi + NAD  (cytosol)
   Genes: KMAKEL_19415
   KEGG R00137; MetaNetX MNXR95841

3. deamido-NAD+:ammonia ligase (AMP-forming) (rxn00138_c0), EC 6.3.5.1
   NH3 + ATP + Deamido-NAD → PPi + 2 H+ + NAD + AMP  (cytosol)
   Genes: KMAKEL_14305
   KEGG R00189; MetaNetX MNXR101897

4. Deamido-NAD+:L-glutamine amido-ligase (AMP-forming) (rxn00190_c0), EC 6.3.5.1
   H2O + ATP + L-Glutamine + Deamido-NAD → PPi + 2 H+ + NAD + L-Glutamate + AMP  (cytosol)
   Genes: KMAKEL_14305
   KEGG R00257; MetaNetX MNXR97678

5. Deamino-NAD+ nucleotidohydrolase (rxn02154_c0), EC 3.6.1.23, 3.6.1.9, 3.6.1.19
   H2O + Deamido-NAD → 2 H+ + AMP + Nicotinate ribonucleotide  (cytosol)
   Genes: KMAKEL_02120
   KEGG R03004; MetaNetX MNXR97624

6. ATP:nicotinamide-nucleotide adenylyltransferase (rxn02155_c0), EC 2.7.7.18
   ATP + Nicotinate ribonucleotide ⇌ PPi + Deamido-NAD  (cytosol)
   Genes: KMAKEL_19415
   KEGG R03005; MetaNetX MNXR101978

Genes: KMAKEL_02120, KMAKEL_19415, KMAKEL_14305